One subsystem of Path2Models BMID000000142706, a genome-scale metabolic model of Lactococcus lactis subsp. lactis (strain CV56): 2 reactions and 2 genes.
The model assigns no subsystems; reactions are grouped by the KEGG pathway of their KEGG reaction, so a group may be only a fragment of its pathway. Arrows are two-way because the pipeline did not curate directions.

- glycocholate + H2O <-> glycine + cholate in the intracellular. Glycocholate amidohydrolase (EC 3.5.1.24), encoded by CVCAS_1106 or CVCAS_1771.
- H2O + Taurocholate <-> taurine + cholate in the intracellular. Taurocholate amidohydrolase (EC 3.5.1.24), encoded by CVCAS_1106 or CVCAS_1771.

Genes: CVCAS_1106, CVCAS_1771

Subsystem: Primary bile acid biosynthesis